# Glyoxylate and dicarboxylate metabolism - Chlamydia muridarum Nigg CM972
KEGG pathway cmur00630
Organism: Chlamydia muridarum Nigg CM972 (Prokaryotes > Bacteria > Chlamydiota > Chlamydia)
Derived from the reference map by orthology, which does not show that the pathway is active here.
Class: Metabolism > Carbohydrate metabolism

Reactions
  Glycine => L-Serine. 5,10-Methylenetetrahydrofolate + Glycine + H2O <=> Tetrahydrofolate + L-Serine (R00945, EC 2.1.2.1). Catalysed by glycine hydroxymethyltransferase: Y015_03765.
  Glycine => Ammonia. Glycine + Tetrahydrofolate + NAD+ <=> 5,10-Methylenetetrahydrofolate + Ammonia + CO2 + NADH + H+ (R01221, EC 1.4.1.27). Catalysed by dihydrolipoyl dehydrogenase: Y015_04485; glycine cleavage system H protein: Y015_02920.
  (S)-Malate <=> Oxaloacetate. (S)-Malate + NAD+ <=> Oxaloacetate + NADH + H+ (R00342, EC 1.1.1.37). Catalysed by malate dehydrogenase: Y015_03440.

Compounds on the reference map, across all species
Oxygen; CO2; Ammonia; Pyruvate; Acetyl-CoA; L-Glutamate; 2-Oxoglutarate; Hydrogen peroxide; Acetate; Oxaloacetate; Glycine; Succinate; Glyoxylate; Formate; L-Glutamine; L-Serine; Succinyl-CoA; Propanoyl-CoA; Glycerone phosphate; Butanoyl-CoA; (S)-Malate; Citrate; Glycolate; Hydroxypyruvate; 3-Phospho-D-glycerate; Oxalate; D-Glycerate; Glycolaldehyde; Isocitrate; Oxalyl-CoA; Acetoacetyl-CoA; cis-Aconitate; meso-Tartaric acid; 2-Phospho-D-glycerate; (S)-Methylmalonyl-CoA; Formyl-CoA; Crotonoyl-CoA; Pentanoyl-CoA; (R,R)-Tartaric acid; Dihydroxyfumarate; 2-Phosphoglycolate; 4-Hydroxy-2-oxoglutarate; 2-Hydroxy-3-oxopropanoate; D-Ribulose 1,5-bisphosphate; (R)-Methylmalonyl-CoA; Ethylene glycol; Mesaconate; 3-Ethylmalate; 3-Oxalomalate; 3-Propylmalate; Formyl phosphate; 2-Hydroxy-3-oxoadipate; 2-Hydroxy-3-oxosuccinate; trans-2,3-Epoxysuccinate; (R)-3-Hydroxybutanoyl-CoA; L-threo-3-Methylaspartate; L-Malyl-CoA; L-erythro-3-Methylmalyl-CoA; 2-Methylfumaryl-CoA; N-Formylderivatives; (2S)-Ethylmalonyl-CoA; (2S)-Methylsuccinyl-CoA; (2R)-Ethylmalonyl-CoA; D-Ribulose 1-phosphate

Related pathways
  Glycolysis / Gluconeogenesis; Citrate cycle (TCA cycle); Pentose phosphate pathway; Purine metabolism; Alanine, aspartate and glutamate metabolism; Glycine, serine and threonine metabolism; Pyruvate metabolism; Carbon fixation by Calvin cycle
